Lactobacillus parabuchneri strain FAM23169 (Tjmoutinho/Lactobacillus): Glycerolipid metabolism
Organism: Lentilactobacillus parabuchneri
4 reactions and 9 genes.
The model file names no subsystems; reactions are grouped by the subsystem or pathway that their identifiers have in BiGG, VMH, KEGG or MetaCyc, so a group may be only a fragment of its pathway.

1. glycerol:NAD+ 2-oxidoreductase, EC 1.1.1.6
   NAD + Glycerol ⇌ NADH + H+ + Glycerone  (cytosol)
   Genes: 152331_._28_._peg_._1542 or 152331_._28_._peg_._1542

2. ATP:glycerol 3-phosphotransferase, EC 2.7.1.30
   ATP + Glycerol ⇌ ADP + H+ + Glycerol-3-phosphate  (cytosol)
   Genes: 152331_._28_._peg_._2342 or 152331_._28_._peg_._373

3. Glycerol:NAD+ oxidoreductase, EC 1.1.1.-, 1.1.1.1, 1.1.1.21
   NAD + Glycerol ⇌ NADH + H+ + D-Glyceraldehyde  (cytosol)
   Genes: 152331_._28_._peg_._1177 or 152331_._28_._peg_._1559 or 152331_._28_._peg_._1970 or 152331_._28_._peg_._2218 or 152331_._28_._peg_._79

4. propane-1,3-diol:NAD+ 1-oxidoreductase, EC 1.1.1.202
   NAD + 1,3-Propanediol ⇌ NADH + H+ + 3-Hydroxypropanal  (cytosol)
   Genes: 152331_._28_._peg_._245 or 152331_._28_._peg_._245

Genes: 152331_._28_._peg_._1542, 152331_._28_._peg_._2342, 152331_._28_._peg_._373, 152331_._28_._peg_._1177, 152331_._28_._peg_._1559, 152331_._28_._peg_._1970, 152331_._28_._peg_._2218, 152331_._28_._peg_._79, 152331_._28_._peg_._245